A KEGG organism pathway
Organism: Penicillium digitatum (Eukaryotes > Fungi > Ascomycetes > Eurotiomycetes)
Derived from the reference map by orthology, which does not show that the pathway is active here.

## Reaction sequence 1
Step 1: beta-D-Glucose 6-phosphate => D-Glucono-1,5-lactone 6-phosphate. beta-D-Glucose 6-phosphate + NADP+ <=> D-Glucono-1,5-lactone 6-phosphate + NADPH + H+ (R02736, EC 1.1.1.363, 1.1.1.49). Catalysed by glucose-6-phosphate 1-dehydrogenase: PDIP_08960. Alternatively: beta-D-Glucose 6-phosphate + NAD+ <=> D-Glucono-1,5-lactone 6-phosphate + NADH + H+ (R10907, EC 1.1.1.363). Catalysed by glucose-6-phosphate 1-dehydrogenase: PDIP_08960.
Step 2: D-Glucono-1,5-lactone 6-phosphate => 6-Phospho-D-gluconate. D-Glucono-1,5-lactone 6-phosphate + H2O <=> 6-Phospho-D-gluconate (R02035, EC 3.1.1.31). Catalysed by 6-phosphogluconolactonase: PDIP_83630.
Step 3: 6-Phospho-D-gluconate => D-Ribulose 5-phosphate. 6-Phospho-D-gluconate + NADP+ <=> D-Ribulose 5-phosphate + CO2 + NADPH + H+ (R01528, EC 1.1.1.44). Catalysed by 6-phosphogluconate dehydrogenase: PDIP_36230, PDIP_80210. Alternatively: 6-Phospho-D-gluconate + NAD+ <=> D-Ribulose 5-phosphate + CO2 + NADH + H+ (R10221, EC 1.1.1.343). Catalysed by 6-phosphogluconate dehydrogenase: PDIP_36230, PDIP_80210.
Step 4: D-Ribulose 5-phosphate <=> D-Xylulose 5-phosphate (R01529, EC 5.1.3.1). Catalysed by ribulose-phosphate 3-epimerase: PDIP_04720.
Step 5: From the product of step 3: D-Ribulose 5-phosphate <=> D-Ribose 5-phosphate. D-Ribose 5-phosphate <=> D-Ribulose 5-phosphate (R01056, EC 5.3.1.6). Catalysed by ribose 5-phosphate isomerase B: PDIP_63630.
Step 6: D-Ribose 5-phosphate + D-Xylulose 5-phosphate <=> Sedoheptulose 7-phosphate + D-Glyceraldehyde 3-phosphate. Sedoheptulose 7-phosphate + D-Glyceraldehyde 3-phosphate <=> D-Ribose 5-phosphate + D-Xylulose 5-phosphate (R01641, EC 2.2.1.1). Catalysed by transketolase: PDIP_26620.
Step 7: Sedoheptulose 7-phosphate + D-Glyceraldehyde 3-phosphate <=> D-Erythrose 4-phosphate + D-Fructose 6-phosphate (R08575, EC 2.2.1.2). Catalysed by transaldolase: PDIP_49670.
Step 8: D-Erythrose 4-phosphate + D-Xylulose 5-phosphate <=> D-Fructose 6-phosphate + D-Glyceraldehyde 3-phosphate. D-Fructose 6-phosphate + D-Glyceraldehyde 3-phosphate <=> D-Erythrose 4-phosphate + D-Xylulose 5-phosphate (R01067, EC 2.2.1.1). Catalysed by transketolase: PDIP_26620.
Step 9: D-Fructose 6-phosphate <=> alpha-D-Glucose 6-phosphate. alpha-D-Glucose 6-phosphate <=> D-Fructose 6-phosphate (R13199, EC 5.3.1.9). Catalysed by glucose-6-phosphate isomerase: PDIP_64930.
Step 10: alpha-D-Glucose 6-phosphate <=> beta-D-Glucose 6-phosphate (R02739, EC 5.3.1.9). Catalysed by glucose-6-phosphate isomerase: PDIP_64930.

## Reaction sequence 2
Step 1: alpha-D-Glucose => alpha-D-Glucose 6-phosphate. ATP + alpha-D-Glucose <=> ADP + alpha-D-Glucose 6-phosphate (R01786, EC 2.7.1.1). Catalysed by hexokinase: PDIP_17200, PDIP_62070, PDIP_82720, PDIP_87300.
Step 2: alpha-D-Glucose 6-phosphate <=> D-Fructose 6-phosphate. Reaction R13199 (PDIP_64930), as in step 9 of reaction sequence 1.
Step 3: D-Fructose 6-phosphate => D-Fructose 1,6-bisphosphate. ATP + D-Fructose 6-phosphate <=> ADP + D-Fructose 1,6-bisphosphate (R00756, EC 2.7.1.11). Catalysed by 6-phosphofructokinase 1: PDIP_77920.
Step 4: D-Fructose 1,6-bisphosphate <=> Glycerone phosphate + D-Glyceraldehyde 3-phosphate (R01068, EC 4.1.2.13). Catalysed by fructose-bisphosphate aldolase, class II: PDIP_57720, PDIP_74400.
Step 5: Glycerone phosphate <=> D-Glyceraldehyde 3-phosphate. D-Glyceraldehyde 3-phosphate <=> Glycerone phosphate (R01015, EC 5.3.1.1). Catalysed by triosephosphate isomerase (TIM): PDIP_63640, PDIP_81910.
Step 6: D-Glyceraldehyde 3-phosphate <=> 3-Phospho-D-glyceroyl phosphate. D-Glyceraldehyde 3-phosphate + Orthophosphate + NAD+ <=> 3-Phospho-D-glyceroyl phosphate + NADH + H+ (R01061, EC 1.2.1.12). Catalysed by glyceraldehyde 3-phosphate dehydrogenase (phosphorylating): PDIP_47870.
Step 7: 3-Phospho-D-glyceroyl phosphate <=> 3-Phospho-D-glycerate. ATP + 3-Phospho-D-glycerate <=> ADP + 3-Phospho-D-glyceroyl phosphate (R01512, EC 2.7.2.3). Catalysed by phosphoglycerate kinase: PDIP_06120.
Step 8: 3-Phospho-D-glycerate <=> 2-Phospho-D-glycerate. 2-Phospho-D-glycerate <=> 3-Phospho-D-glycerate (R01518, EC 5.4.2.12). Catalysed by 2,3-bisphosphoglycerate-independent phosphoglycerate mutase: PDIP_76030.
Step 9: 2-Phospho-D-glycerate <=> Phosphoenolpyruvate. 2-Phospho-D-glycerate <=> Phosphoenolpyruvate + H2O (R00658, EC 4.2.1.11). Catalysed by enolase 1/2/3: PDIP_68590.
Step 10: Phosphoenolpyruvate => Pyruvate. ATP + Pyruvate <=> ADP + Phosphoenolpyruvate (R00200, EC 2.7.1.40). Catalysed by pyruvate kinase: PDIP_70570.

## Reaction sequence 3
Step 1: Acetyl-CoA + Oxaloacetate <=> Citrate. Citrate + CoA <=> Acetyl-CoA + H2O + Oxaloacetate (R00351, EC 2.3.3.1). Catalysed by citrate synthase: PDIP_04620, PDIP_34730.
Step 2: Citrate => Isocitrate. Citrate <=> cis-Aconitate + H2O (R01325, EC 4.2.1.3). Catalysed by aconitate hydratase: PDIP_45360. Then: Isocitrate <=> cis-Aconitate + H2O (R01900, EC 4.2.1.3). Catalysed by aconitate hydratase: PDIP_45360. Alternatively: Citrate <=> Isocitrate (R01324, EC 4.2.1.3). Catalysed by aconitate hydratase: PDIP_45360.
Step 3: Isocitrate => 2-Oxoglutarate. Isocitrate + NADP+ <=> Oxalosuccinate + NADPH + H+ (R01899, EC 1.1.1.42). Catalysed by isocitrate dehydrogenase: PDIP_08750. Then: Oxalosuccinate <=> 2-Oxoglutarate + CO2 (R00268, EC 1.1.1.42). Catalysed by isocitrate dehydrogenase: PDIP_08750. Alternatively: Isocitrate + NADP+ <=> 2-Oxoglutarate + CO2 + NADPH + H+ (R00267, EC 1.1.1.42). Catalysed by isocitrate dehydrogenase: PDIP_08750. Alternatively: Isocitrate + NAD+ <=> 2-Oxoglutarate + CO2 + NADH + H+ (R00709, EC 1.1.1.41). Catalysed by isocitrate dehydrogenase (NAD+): PDIP_28150, PDIP_68140.
Step 4: 2-Oxoglutarate + Enzyme N6-(lipoyl)lysine => [Dihydrolipoyllysine-residue succinyltransferase] S-succinyldihydrolipoyllysine. 2-Oxoglutarate + Thiamin diphosphate <=> 3-Carboxy-1-hydroxypropyl-ThPP + CO2 (R00621, EC 1.2.4.2). Catalysed by 2-oxoglutarate dehydrogenase E1 component: PDIP_43060. Then: 3-Carboxy-1-hydroxypropyl-ThPP + Enzyme N6-(lipoyl)lysine <=> [Dihydrolipoyllysine-residue succinyltransferase] S-succinyldihydrolipoyllysine + Thiamin diphosphate (R03316, EC 1.2.4.2). Catalysed by 2-oxoglutarate dehydrogenase E1 component: PDIP_43060. Alternatively: 2-Oxoglutarate + Enzyme N6-(lipoyl)lysine <=> [Dihydrolipoyllysine-residue succinyltransferase] S-succinyldihydrolipoyllysine + CO2 (R01700, EC 1.2.4.2). Catalysed by 2-oxoglutarate dehydrogenase E1 component: PDIP_43060.
Step 5: [Dihydrolipoyllysine-residue succinyltransferase] S-succinyldihydrolipoyllysine => Succinyl-CoA + Enzyme N6-(dihydrolipoyl)lysine. Succinyl-CoA + Enzyme N6-(dihydrolipoyl)lysine <=> CoA + [Dihydrolipoyllysine-residue succinyltransferase] S-succinyldihydrolipoyllysine (R02570, EC 2.3.1.61). Catalysed by 2-oxoglutarate dehydrogenase E2 component (dihydrolipoamide succinyltransferase): PDIP_01580.
Step 6: Enzyme N6-(dihydrolipoyl)lysine => Enzyme N6-(lipoyl)lysine. Enzyme N6-(dihydrolipoyl)lysine + NAD+ <=> Enzyme N6-(lipoyl)lysine + NADH + H+ (R07618, EC 1.8.1.4). Catalysed by dihydrolipoyl dehydrogenase: PDIP_08010.
Step 7: Succinyl-CoA <=> Succinate. GTP + Succinate + CoA <=> GDP + Orthophosphate + Succinyl-CoA (R00432, EC 6.2.1.4). Catalysed by succinyl-CoA synthetase alpha subunit: PDIP_54210; succinyl-CoA synthetase beta subunit: PDIP_02500, PDIP_15720. Alternatively: ITP + Succinate + CoA <=> IDP + Orthophosphate + Succinyl-CoA (R00727, EC 6.2.1.4). Catalysed by succinyl-CoA synthetase alpha subunit: PDIP_54210; succinyl-CoA synthetase beta subunit: PDIP_02500, PDIP_15720.
Step 8: Succinate <=> Fumarate. Quinone + Succinate <=> Hydroquinone + Fumarate (R02164, EC 1.3.5.1). Catalysed by succinate dehydrogenase (ubiquinone) flavoprotein subunit: PDIP_06960; succinate dehydrogenase (ubiquinone) iron-sulfur subunit: PDIP_57750; succinate dehydrogenase (ubiquinone) cytochrome b560 subunit: PDIP_53370; succinate dehydrogenase (ubiquinone) membrane anchor subunit: PDIP_65360.
Step 9: Fumarate <=> (S)-Malate. (S)-Malate <=> Fumarate + H2O (R01082, EC 4.2.1.2). Catalysed by fumarate hydratase, class II: PDIP_61880.
Step 10: (S)-Malate <=> Oxaloacetate. (S)-Malate + NAD+ <=> Oxaloacetate + NADH + H+ (R00342, EC 1.1.1.37). Catalysed by malate dehydrogenase: PDIP_18970, PDIP_47510.

## Reaction sequence 4
Step 1: Propanoyl-CoA => Propenoyl-CoA. Propanoyl-CoA + Oxygen <=> Propenoyl-CoA + Hydrogen peroxide (R12356, EC 1.3.3.6). Catalysed by acyl-CoA oxidase: PDIP_47340.
Step 2: Propenoyl-CoA => 3-Hydroxypropionyl-CoA. 3-Hydroxypropionyl-CoA <=> Propenoyl-CoA + H2O (R03045, EC 4.2.1.17, 4.2.1.-). Catalysed by enoyl-CoA hydratase: PDIP_63720; multifunctional beta-oxidation protein: PDIP_15090.
Step 3: 3-Hydroxypropionyl-CoA => 3-Hydroxypropanoate. 3-Hydroxypropanoate + CoA <=> 3-Hydroxypropionyl-CoA + H2O (R03158, EC 3.1.2.4). Catalysed by 3-hydroxyisobutyryl-CoA hydrolase: PDIP_58690.
Step 4: 3-Hydroxypropanoate => 3-Oxopropanoate. 3-Hydroxypropanoate + NAD+ <=> 3-Oxopropanoate + NADH + H+ (R01608, EC 1.1.1.59). Catalysed by 3-hydroxyisobutyrate/3-hydroxypropionate dehydrogenase: PDIP_24820, PDIP_39320.
Step 5: 3-Oxopropanoate => Acetyl-CoA. 3-Oxopropanoate + CoA + NAD+ <=> Acetyl-CoA + CO2 + NADH + H+ (R00705, EC 1.2.1.18, 1.2.1.27). Catalysed by malonate-semialdehyde dehydrogenase (acetylating) / methylmalonate-semialdehyde dehydrogenase: PDIP_18310, PDIP_44670. Alternatively: 3-Oxopropanoate + CoA + NADP+ <=> Acetyl-CoA + CO2 + NADPH + H+ (R00706, EC 1.2.1.18). Catalysed by malonate-semialdehyde dehydrogenase (acetylating) / methylmalonate-semialdehyde dehydrogenase: PDIP_18310, PDIP_44670.

## Reaction sequence 5
Step 1: Acetyl-CoA + Oxaloacetate <=> Citrate. Reaction R00351 (PDIP_04620, PDIP_34730), as in step 1 of reaction sequence 3.
Step 2: Citrate => cis-Aconitate. Reaction R01325 (PDIP_45360), as in step 2 of reaction sequence 3.
Step 3: cis-Aconitate => Isocitrate. Reaction R01900 (PDIP_45360), as in step 2 of reaction sequence 3.
Step 4: Isocitrate => Glyoxylate. Isocitrate <=> Succinate + Glyoxylate (R00479, EC 4.1.3.1). Catalysed by isocitrate/methylisocitrate lyase: PDIP_43910, PDIP_62360.
Step 5: Acetyl-CoA + Glyoxylate <=> (S)-Malate. (S)-Malate + CoA <=> Acetyl-CoA + H2O + Glyoxylate (R00472, EC 2.3.3.9). Catalysed by malate synthase: PDIP_16840.
Step 6: (S)-Malate <=> Oxaloacetate. Reaction R00342 (PDIP_18970, PDIP_47510), as in step 10 of reaction sequence 3.

## Reaction sequence 6
Step 1: Glycine + Lipoylprotein <=> [Protein]-S8-aminomethyldihydrolipoyllysine + CO2 (R03425, EC 1.4.4.2). Catalysed by glycine cleavage system P protein (glycine dehydrogenase): PDIP_67710.
Step 2: [Protein]-S8-aminomethyldihydrolipoyllysine + Tetrahydrofolate <=> Dihydrolipoylprotein + 5,10-Methylenetetrahydrofolate + Ammonia (R04125, EC 2.1.2.10). Catalysed by glycine cleavage system T protein (aminomethyltransferase): PDIP_31030.
Step 3: Dihydrolipoylprotein => Lipoylprotein. Dihydrolipoylprotein + NAD+ <=> Lipoylprotein + NADH + H+ (R03815, EC 1.8.1.4). Catalysed by dihydrolipoyl dehydrogenase: PDIP_08010.
Step 4: From the substrate of step 2: Glycine + Tetrahydrofolate => Ammonia + 5,10-Methylenetetrahydrofolate. Glycine + Tetrahydrofolate + NAD+ <=> 5,10-Methylenetetrahydrofolate + Ammonia + CO2 + NADH + H+ (R01221, EC 1.4.1.27). Catalysed by glycine cleavage system P protein (glycine dehydrogenase): PDIP_67710; dihydrolipoyl dehydrogenase: PDIP_08010; glycine cleavage system T protein (aminomethyltransferase): PDIP_31030; glycine cleavage system H protein: PDIP_76810.

## Reaction sequence 7
Step 1: 3-Phospho-D-glycerate => 3-Phosphonooxypyruvate. 3-Phospho-D-glycerate + NAD+ <=> 3-Phosphonooxypyruvate + NADH + H+ (R01513, EC 1.1.1.95). Catalysed by D-3-phosphoglycerate dehydrogenase / 2-oxoglutarate reductase: PDIP_22180.
Step 2: 3-Phosphonooxypyruvate => O-Phospho-L-serine. O-Phospho-L-serine + 2-Oxoglutarate <=> 3-Phosphonooxypyruvate + L-Glutamate (R04173, EC 2.6.1.52). Catalysed by phosphoserine aminotransferase: PDIP_18580.
Step 3: O-Phospho-L-serine => L-Serine. O-Phospho-L-serine + H2O <=> L-Serine + Orthophosphate (R00582, EC 3.1.3.3). Catalysed by phosphoserine phosphatase: PDIP_09050.

## Reaction sequence 8 (genes listed for only part of it)
Step 1: CO2 + D-Ribulose 1,5-bisphosphate => 3-Phospho-D-glycerate. Reaction R00024. No gene is listed for this step.
Step 2: 3-Phospho-D-glycerate <=> 3-Phospho-D-glyceroyl phosphate. Reaction R01512 (PDIP_06120), as in step 7 of reaction sequence 2.
Step 3: 3-Phospho-D-glyceroyl phosphate <=> D-Glyceraldehyde 3-phosphate. Reaction R01061 (PDIP_47870), as in step 6 of reaction sequence 2.
Step 4: D-Glyceraldehyde 3-phosphate <=> Glycerone phosphate. Reaction R01015 (PDIP_63640, PDIP_81910), as in step 5 of reaction sequence 2.
Step 5: D-Glyceraldehyde 3-phosphate + Glycerone phosphate <=> D-Fructose 1,6-bisphosphate. Reaction R01068 (PDIP_57720, PDIP_74400), as in step 4 of reaction sequence 2.
Step 6: D-Fructose 1,6-bisphosphate => D-Fructose 6-phosphate. D-Fructose 1,6-bisphosphate + H2O <=> D-Fructose 6-phosphate + Orthophosphate (R00762, EC 3.1.3.11). Catalysed by fructose-1,6-bisphosphatase I: PDIP_34200.
Step 7: D-Fructose 6-phosphate + D-Glyceraldehyde 3-phosphate <=> D-Erythrose 4-phosphate + D-Xylulose 5-phosphate. Reaction R01067 (PDIP_26620), as in step 8 of reaction sequence 1.
Step 8: D-Erythrose 4-phosphate + Glycerone phosphate => Sedoheptulose 1,7-bisphosphate. Sedoheptulose 1,7-bisphosphate <=> Glycerone phosphate + D-Erythrose 4-phosphate (R01829, EC 4.1.2.13). Catalysed by fructose-bisphosphate aldolase, class II: PDIP_57720, PDIP_74400.
Step 9: From the product of step 7: D-Erythrose 4-phosphate + D-Fructose 6-phosphate <=> Sedoheptulose 7-phosphate + D-Glyceraldehyde 3-phosphate. Reaction R08575 (PDIP_49670), as in step 7 of reaction sequence 1.
Step 10: From the product of step 8: Sedoheptulose 1,7-bisphosphate => Sedoheptulose 7-phosphate. Reaction R01845. No gene is listed for this step.
Step 11: Sedoheptulose 7-phosphate + D-Glyceraldehyde 3-phosphate <=> D-Ribose 5-phosphate + D-Xylulose 5-phosphate. Reaction R01641 (PDIP_26620), as in step 6 of reaction sequence 1.
Step 12: D-Ribose 5-phosphate <=> D-Ribulose 5-phosphate. Reaction R01056 (PDIP_63630), as in step 5 of reaction sequence 1.
Step 13: From the product of step 11: D-Xylulose 5-phosphate <=> D-Ribulose 5-phosphate. Reaction R01529 (PDIP_04720), as in step 4 of reaction sequence 1.
Step 14: D-Ribulose 5-phosphate => D-Ribulose 1,5-bisphosphate. Reaction R01523. No gene is listed for this step.

## Reaction sequence 9 (genes listed for only part of it)
Step 1: D-Ribulose 1,5-bisphosphate => 2-Phosphoglycolate + 3-Phospho-D-glycerate. Reaction R03140. No gene is listed for this step.
Step 2: 2-Phosphoglycolate => Glycolate. Reaction R01334. No gene is listed for this step.
Step 3: Glycolate + Oxygen => Glyoxylate + Hydrogen peroxide. Reaction R00475. No gene is listed for this step.
Step 4: Hydrogen peroxide => Oxygen. 2 Hydrogen peroxide <=> Oxygen + 2 H2O (R00009, EC 1.11.1.6). Catalysed by catalase: PDIP_05940, PDIP_15410, PDIP_63740, PDIP_67580.
Step 5: From the product of step 3: Glyoxylate + L-Glutamate => 2-Oxoglutarate + Glycine. Glycine + 2-Oxoglutarate <=> Glyoxylate + L-Glutamate (R00372, EC 2.6.1.44). Catalysed by alanine-glyoxylate transaminase / serine-glyoxylate transaminase / serine-pyruvate transaminase: PDIP_40990.
* Alternative to step 5: Glyoxylate => Glycine. L-Alanine + Glyoxylate <=> Pyruvate + Glycine (R00369, EC 2.6.1.44). Catalysed by alanine-glyoxylate transaminase / serine-glyoxylate transaminase / serine-pyruvate transaminase: PDIP_40990.
Step 6: Glycine => L-Serine. 5,10-Methylenetetrahydrofolate + Glycine + H2O <=> Tetrahydrofolate + L-Serine (R00945, EC 2.1.2.1). Catalysed by glycine hydroxymethyltransferase: PDIP_46880, PDIP_76050.
Step 7: L-Serine + Glyoxylate <=> Hydroxypyruvate + Glycine (R00588, EC 2.6.1.45). Catalysed by alanine-glyoxylate transaminase / serine-glyoxylate transaminase / serine-pyruvate transaminase: PDIP_40990.
Step 8: Hydroxypyruvate => D-Glycerate. Reaction R01388 or R01392. No gene is listed for this step.
Step 9: D-Glycerate => 3-Phospho-D-glycerate. ATP + D-Glycerate <=> ADP + 3-Phospho-D-glycerate (R01514, EC 2.7.1.31). Catalysed by D-glycerate 3-kinase: PDIP_15080.
Step 10: From the product of step 7: Glycine => Ammonia. Reaction R01221 (PDIP_67710, PDIP_08010, PDIP_31030, PDIP_76810), as in step 4 of reaction sequence 6.

## Reaction sequence 10 (genes listed for only part of it)
Step 1: Phosphoenolpyruvate => Oxaloacetate. Reaction R00345. No gene is listed for this step.
Step 2: Oxaloacetate <=> L-Aspartate. L-Aspartate + 2-Oxoglutarate <=> Oxaloacetate + L-Glutamate (R00355, EC 2.6.1.1). Catalysed by aspartate aminotransferase, cytoplasmic: PDIP_40710, PDIP_61860, PDIP_65080; aspartate aminotransferase, mitochondrial: PDIP_24850.
Step 3: L-Aspartate <=> Oxaloacetate. Reaction R00355 (PDIP_40710, PDIP_61860, PDIP_65080, PDIP_24850), as in step 2 of reaction sequence 10.
Step 4: Oxaloacetate <=> (S)-Malate. Reaction R00342 (PDIP_18970, PDIP_47510), as in step 10 of reaction sequence 3.
Step 5: (S)-Malate <=> Pyruvate. (S)-Malate + NAD+ <=> Pyruvate + CO2 + NADH + H+ (R00214, EC 1.1.1.38). Catalysed by malate dehydrogenase (oxaloacetate-decarboxylating): PDIP_38790.
Step 6: Pyruvate <=> L-Alanine. L-Alanine + 2-Oxoglutarate <=> Pyruvate + L-Glutamate (R00258, EC 2.6.1.2). Catalysed by alanine transaminase: PDIP_36630.
Step 7: L-Alanine <=> Pyruvate. Reaction R00258 (PDIP_36630), as in step 6 of reaction sequence 10.
Step 8: Pyruvate => Phosphoenolpyruvate. Reaction R00206. No gene is listed for this step.

## Further reactions
* Crotonoyl-CoA <=> (S)-3-Hydroxybutanoyl-CoA. (S)-3-Hydroxybutanoyl-CoA <=> Crotonoyl-CoA + H2O (R03026, EC 4.2.1.17). Catalysed by enoyl-CoA hydratase: PDIP_63720.
* Acetoacetyl-CoA <=> Acetyl-CoA. 2 Acetyl-CoA <=> CoA + Acetoacetyl-CoA (R00238, EC 2.3.1.9). Catalysed by acetyl-CoA C-acetyltransferase: PDIP_20390, PDIP_46480, PDIP_88970.
* Pyruvate => Oxaloacetate. ATP + Pyruvate + HCO3- <=> ADP + Orthophosphate + Oxaloacetate (R00344, EC 6.4.1.1). Catalysed by pyruvate carboxylase: PDIP_16200.
* Acetate <=> Acetyl phosphate. ATP + Acetate <=> ADP + Acetyl phosphate (R00315, EC 2.7.2.1). Catalysed by acetate kinase: PDIP_74850.
* Acetate => Acetyl-CoA. ATP + Acetate + CoA <=> AMP + Diphosphate + Acetyl-CoA (R00235, EC 6.2.1.1). Catalysed by acetyl-CoA synthetase: PDIP_33410.
* Glycerone => Glycerone phosphate. ATP + Glycerone <=> ADP + Glycerone phosphate (R01011, EC 2.7.1.29). Catalysed by triose/dihydroxyacetone kinase / FAD-AMP lyase (cyclizing): PDIP_58490.
* Oxaloacetate => Phosphoenolpyruvate. ATP + Oxaloacetate <=> ADP + Phosphoenolpyruvate + CO2 (R00341, EC 4.1.1.49). Catalysed by phosphoenolpyruvate carboxykinase (ATP): PDIP_36580.
* (S)-Malate <=> Pyruvate + CO2. (S)-Malate + NADP+ <=> Pyruvate + CO2 + NADPH + H+ (R00216, EC 1.1.1.40). Catalysed by malate dehydrogenase (oxaloacetate-decarboxylating)(NADP+): PDIP_85150.
* O-Acetyl-L-serine + Hydrogen sulfide => L-Cysteine. O-Acetyl-L-serine + Hydrogen sulfide <=> L-Cysteine + Acetate (R00897, EC 2.5.1.47). Catalysed by cysteine synthase: PDIP_03920, PDIP_48090; O-acetylhomoserine/O-acetylserine sulfhydrylase: PDIP_34750.
* D-Ribose 5-phosphate <=> 5-Phospho-alpha-D-ribose 1-diphosphate. ATP + D-Ribose 5-phosphate <=> AMP + 5-Phospho-alpha-D-ribose 1-diphosphate (R01049, EC 2.7.6.1). Catalysed by ribose-phosphate pyrophosphokinase: PDIP_23660, PDIP_47450.
* L-threo-3-Methylaspartate => Mesaconate. L-threo-3-Methylaspartate <=> Mesaconate + Ammonia (R03696, EC 4.3.1.2). Catalysed by methylaspartate ammonia-lyase: PDIP_33520.
* 2-Methylcitrate => (Z)-But-2-ene-1,2,3-tricarboxylate. 2-Methylcitrate <=> (Z)-But-2-ene-1,2,3-tricarboxylate + H2O (R04424, EC 4.2.1.79). Catalysed by 2-methylcitrate dehydratase: PDIP_17020, PDIP_79090.
* Pyruvate => Acetyl-CoA. Pyruvate + CoA + NAD+ <=> Acetyl-CoA + CO2 + NADH + H+ (R00209, EC 1.2.1.104). Catalysed by pyruvate dehydrogenase E1 component subunit alpha: PDIP_25710; pyruvate dehydrogenase E1 component subunit beta: PDIP_67880; dihydrolipoyl dehydrogenase: PDIP_08010; pyruvate dehydrogenase E2 component (dihydrolipoyllysine-residue acetyltransferase): PDIP_47480.
* Butanoyl-CoA => Crotonoyl-CoA. Butanoyl-CoA + FAD <=> FADH2 + Crotonoyl-CoA (R01175, EC 1.3.3.6). Catalysed by acyl-CoA oxidase: PDIP_47340.
* (S)-3-Hydroxybutanoyl-CoA <=> Acetoacetyl-CoA. (S)-3-Hydroxybutanoyl-CoA + NADP+ <=> Acetoacetyl-CoA + NADPH + H+ (R01976, EC 1.1.1.157). Catalysed by 3-hydroxybutyryl-CoA dehydrogenase: PDIP_15870.
* 2-Oxoglutarate => Succinyl-CoA. 2-Oxoglutarate + CoA + NAD+ <=> Succinyl-CoA + CO2 + NADH + H+ (R08549, EC 1.2.1.105). Catalysed by 2-oxoglutarate dehydrogenase E1 component: PDIP_43060; dihydrolipoyl dehydrogenase: PDIP_08010; 2-oxoglutarate dehydrogenase E2 component (dihydrolipoamide succinyltransferase): PDIP_01580.
* alpha-D-Glucose 6-phosphate <=> beta-D-Fructose 6-phosphate (R02740, EC 5.3.1.9). Catalysed by glucose-6-phosphate isomerase: PDIP_64930.
* L-Serine => Ammonia + Pyruvate. L-Serine <=> Pyruvate + Ammonia (R00220, EC 4.3.1.17, 4.3.1.19). Catalysed by threonine dehydratase: PDIP_24400, PDIP_87940; L-serine/L-threonine ammonia-lyase: PDIP_16260.
* Formate => CO2. Formate + NAD+ <=> H+ + CO2 + NADH (R00519, EC 1.17.1.9). Catalysed by formate dehydrogenase: PDIP_18480.
* D-Gluconic acid => 6-Phospho-D-gluconate. ATP + D-Gluconic acid <=> ADP + 6-Phospho-D-gluconate (R01737, EC 2.7.1.12). Catalysed by gluconokinase: PDIP_86080.
* Formaldehyde => Formate. S-Formylglutathione + H2O <=> Formate + Glutathione (R00527, EC 3.1.2.12). Catalysed by S-formylglutathione hydrolase: PDIP_54820.
* Formaldehyde => Formate. Glutathione + Formaldehyde <=> S-(Hydroxymethyl)glutathione (R06982, EC 4.4.1.22). Catalysed by S-(hydroxymethyl)glutathione synthase: PDIP_47330.
* Formaldehyde => Formate. S-(Hydroxymethyl)glutathione + NAD+ <=> S-Formylglutathione + NADH + H+ (R06983, EC 1.1.1.284). Catalysed by S-(hydroxymethyl)glutathione dehydrogenase / alcohol dehydrogenase: PDIP_83260.
* Formamide => Formate + Ammonia. Formamide + H2O <=> Formate + Ammonia (R00524, EC 3.5.1.49). Catalysed by formamidase: PDIP_07940.
* D-Glucono-1,5-lactone => D-Gluconic acid. D-Glucono-1,5-lactone + H2O <=> D-Gluconic acid (R01519, EC 3.1.1.17). Catalysed by gluconolactonase: PDIP_15110, PDIP_67450.

## Other genes on the map
* PDIP_83050: Oxaloacetate hydrolase [K03417; EC 4.1.3.30]

This pathway is Carbon metabolism - Penicillium digitatum.
KEGG pathway pdp01200
Class: Pathway map

Carbon metabolism is the most basic aspect of life. This map presents an overall view of central carbon metabolism, where the number of carbons is shown for each compound denoted by a circle, excluding a cofactor (CoA, CoM, THF, or THMPT) that is replaced by an asterisk. The map contains carbon utilization pathways of glycolysis (map00010), pentose phosphate pathway (map00030), and citrate cycle (map00020), and six known carbon fixation pathways (map00710 and map00720) as well as some pathways of methane metabolism (map00680). The six carbon fixation pathways are: (1) reductive pentose phosphate cycle (Calvin cycle) in plants and cyanobacteria that perform oxygenic photosynthesis, (2) reductive citrate cycle in photosynthetic green sulfur bacteria and some chemolithoautotrophs, (3) 3-hydroxypropionate bi-cycle in photosynthetic green nonsulfur bacteria, two variants of 4-hydroxybutyrate pathways in Crenarchaeota called (4) hydroxypropionate-hydroxybutyrate cycle and (5) dicarboxylate-hydroxybutyrate cycle, and (6) reductive acetyl-CoA pathway in methanogenic bacteria.

## Modules complete in this genome
* Serine biosynthesis, glycerate-3P => serine (M00020)
* Citrate cycle, first carbon oxidation, oxaloacetate => 2-oxoglutarate (M00010)
* Citrate cycle, second carbon oxidation, 2-oxoglutarate => oxaloacetate (M00011)
* Glyoxylate cycle (M00012)
* Glycolysis, core module involving three-carbon compounds (M00002)
* Pentose phosphate pathway (Pentose phosphate cycle) (M00004)
* PRPP biosynthesis, ribose-5P => PRPP (M00005)
* Pentose phosphate pathway, oxidative phase, glucose-6P => ribulose-5P (M00006)
* Glycolysis (Embden-Meyerhof pathway), glucose => pyruvate (M00001)
* Pentose phosphate pathway, non-oxidative phase, fructose-6P => ribose-5P (M00007)
* Citrate cycle (TCA cycle, Krebs cycle) (M00009)
* Malonate semialdehyde pathway, propanoyl-CoA => acetyl-CoA (M00013)
* Glycine cleavage system (M00621)
* Pyruvate oxidation, pyruvate => acetyl-CoA (M00307)
